Pentose phosphate pathway in an organism or community that the file does not name
Subsystem of MegaModel for ASV00082;seqs=402005;samples=650 from 1 members (ModelSEED/MicrobiomeNotebooks), a genome-scale metabolic model of an organism or community that the file does not name. It holds 14 reactions and 17 genes.
The model file names no subsystems; reactions are grouped by the subsystem or pathway that their identifiers have in BiGG, VMH, KEGG or MetaCyc, so a group may be only a fragment of its pathway.

1. arabinose isomerase (ARABI), EC 5.3.1.3
   D-Arabinose <=> D-ribulose  (cytosol)

2. D-Ribulokinase (RBK_D), EC 2.7.1.47
   ATP + D-ribulose => ADP + H+ + D-ribulose 5-phosphate(2-)  (cytosol)

3. Ribulose 5-Phosphate 3-Epimerase (RPE), EC 5.1.3.1
   D-ribulose 5-phosphate(2-) <=> D-xylulose 5-phosphate(2-)  (cytosol)
   Genes: BN3261_RS15880

4. Transketolase (TKT1), EC 2.2.1.1
   alpha-D-Ribose 5-phosphate + D-xylulose 5-phosphate(2-) <=> Glyceraldehyde 3-phosphate + Sedoheptulose 7-phosphate  (cytosol)
   Genes: BN3261_RS10130 or BN3261_RS10135

5. 2-Deoxy-D-ribose-5-phosphate acetaldehyde-lyase (DRPAr), EC 4.1.2.4
   2-deoxy-D-ribose 5-phosphate(2-) <=> Glyceraldehyde 3-phosphate + Acetaldehyde  (cytosol)
   Genes: BN3261_RS14005

6. 2-dehydro-3-deoxy-D-gluconate-6-phosphate (EDA_R), EC 4.1.2.14
   2-Dehydro-3-deoxy-D-gluconate 6-phosphate <=> Glyceraldehyde 3-phosphate + Pyruvate  (cytosol)
   Genes: BN3261_RS01590 and BN3261_RS01590

7. Transaldolase (TALA), EC 2.2.1.2
   Glyceraldehyde 3-phosphate + Sedoheptulose 7-phosphate <=> D-Erythrose 4-phosphate + D-Fructose 6-phosphate  (cytosol)
   Genes: BN3261_RS10140

8. Sedoheptulose 1,7-bisphosphate D-glyceraldehyde-3-phosphate-lyase (FBA3), EC 4.1.2.13
   Sedoheptulose 1,7-bisphosphate <=> Dihydroxyacetone phosphate + D-Erythrose 4-phosphate  (cytosol)
   Genes: BN3261_RS09115 or BN3261_RS08445 or BN3261_RS02835

9. Transketolase (TKT2), EC 2.2.1.1
   D-Erythrose 4-phosphate + D-xylulose 5-phosphate(2-) <=> D-Fructose 6-phosphate + Glyceraldehyde 3-phosphate  (cytosol)
   Genes: BN3261_RS10130 or BN3261_RS10135

10. ATPSedoheptulose 7-phosphate 1-phosphotransferase (PFK_3), EC 2.7.1.11
   Sedoheptulose 7-phosphate + ATP => ADP + H+ + Sedoheptulose 1,7-bisphosphate  (cytosol)
   Genes: BN3261_RS10165 or BN3261_RS08525 or BN3261_RS12885

11. Ribose-5-Phosphate Isomerase (RPI), EC 5.3.1.6
   alpha-D-Ribose 5-phosphate <=> D-ribulose 5-phosphate(2-)  (cytosol)
   Genes: BN3261_RS08295

12. alpha-D-Glucose 6-phosphate ketol-isomerase (G6PI), EC 5.3.1.9
   D-Glucose 6-phosphate <=> beta-D-glucose 6-phosphate  (cytosol)
   Genes: BN3261_RS07265 or BN3261_RS08435

13. 6-Phosphogluconolactonase (PGL), EC 3.1.1.31
   6-phospho-D-glucono-1,5-lactone + H2O => 6-Phospho-D-gluconate + H+  (cytosol)
   Genes: BN3261_RS07660

14. 2-Deoxy-D-Ribose 1-Phosphate 1, 5-Phosphomutase Ec:5.4.2.7 (r0570)
   2-Deoxy-D-ribose 1-phosphate <=> 2-deoxy-D-ribose 5-phosphate(2-)  (cytosol)
   Genes: BN3261_RS14000

Genes: BN3261_RS14005, BN3261_RS01590, BN3261_RS09115, BN3261_RS08445, BN3261_RS02835, BN3261_RS07265, BN3261_RS08435, BN3261_RS10165, BN3261_RS08525, BN3261_RS12885, BN3261_RS07660, BN3261_RS15880, BN3261_RS08295, BN3261_RS10140, BN3261_RS10130, BN3261_RS10135, BN3261_RS14000